A KEGG organism pathway
Organism: Methanosphaera sp. ISO3-F5 (Prokaryotes > Archaea > Methanobacteriota > Methanosphaera) (part 4 of 4)
The steps and any description are KEGG's general ones. This genome's genes are matched to them by orthology.

Further reactions:
- (4R)-4-Hydroxy-2-oxoglutarate <=> L-erythro-4-Hydroxyglutamate. L-erythro-4-Hydroxyglutamate + 2-Oxoglutarate <=> (4R)-4-Hydroxy-2-oxoglutarate + L-Glutamate (R05052, EC 2.6.1.1). Catalysed by aspartate aminotransferase: PXD04_07205.
- Pyridoxine <=> Pyridoxine phosphate. ATP + Pyridoxine <=> ADP + Pyridoxine phosphate (R01909, EC 2.7.1.35). Catalysed by pyridoxine kinase: PXD04_09870.
- Ammonia <=> Hydroxylamine. Ammonia + NAD+ + H2O <=> Hydroxylamine + NADH + H+ (R00143, EC 1.7.99.1). Catalysed by hydroxylamine reductase: hcp (PXD04_02030).
- Acetate <=> Acetyl-CoA. ATP + Acetate + CoA <=> ADP + Acetyl-CoA + Orthophosphate (R00229, EC 6.2.1.13). Catalysed by acetate---CoA ligase (ADP-forming): PXD04_10500.
- Acetate <=> Acetyl adenylate. ATP + Acetate <=> Diphosphate + Acetyl adenylate (R00316, EC 6.2.1.1). Catalysed by acetyl-CoA synthetase: PXD04_05095.
- Acetyl adenylate <=> Acetyl-CoA. Acetyl adenylate + CoA <=> AMP + Acetyl-CoA (R00236, EC 6.2.1.1). Catalysed by acetyl-CoA synthetase: PXD04_05095.
- Pyruvate <=> L-Cysteine. L-Cysteine + H2O <=> Hydrogen sulfide + Pyruvate + Ammonia (R00782, EC 4.4.1.13). Catalysed by cysteine-S-conjugate beta-lyase: PXD04_10580.
- L-Cystine <=> Thiocysteine. L-Cystine + H2O <=> Pyruvate + Ammonia + Thiocysteine (R02408, EC 4.4.1.13). Catalysed by cysteine-S-conjugate beta-lyase: PXD04_10580.
- L-Cysteate <=> 3-Sulfopyruvate. L-Cysteate + 2-Oxoglutarate <=> 3-Sulfopyruvate + L-Glutamate (R02433, EC 2.6.1.1). Catalysed by aspartate aminotransferase: PXD04_07205.
- 3-Sulfinylpyruvate <=> 3-Sulfino-L-alanine. 3-Sulfino-L-alanine + 2-Oxoglutarate <=> 3-Sulfinylpyruvate + L-Glutamate (R02619, EC 2.6.1.1). Catalysed by aspartate aminotransferase: PXD04_07205.
- L-Cysteine + [Enzyme]-cysteine <=> [Enzyme]-S-sulfanylcysteine. [Enzyme]-cysteine + L-Cysteine <=> [Enzyme]-S-sulfanylcysteine + L-Alanine (R07460, EC 2.8.1.7). Catalysed by cysteine desulfurase: PXD04_02695.
- Mercaptopyruvate <=> L-Cysteine. L-Cysteine + 2-Oxoglutarate <=> Mercaptopyruvate + Glutamate (R00896, EC 2.6.1.1). Catalysed by aspartate aminotransferase: PXD04_07205.
- Phosphoenolpyruvate <=> Pyruvate. Nucleoside triphosphate + Pyruvate <=> NDP + Phosphoenolpyruvate (R02320, EC 2.7.1.40). Catalysed by pyruvate kinase: pyk.
- Phosphoenolpyruvate <=> Enolpyruvoyl-2-diphospho-5'-guanosine. Phosphoenolpyruvate + GTP <=> Enolpyruvoyl-2-diphospho-5'-guanosine + Diphosphate (R12646, EC 2.7.7.105). Catalysed by 2-phospho-L-lactate/phosphoenolpyruvate guanylyltransferase: cofC.
- Enolpyruvoyl-2-diphospho-5'-guanosine <=> Dehydro coenzyme F420-0. Enolpyruvoyl-2-diphospho-5'-guanosine + 7,8-Didemethyl-8-hydroxy-5-deazariboflavin <=> GMP + Dehydro coenzyme F420-0 (R12648, EC 2.7.8.28). Catalysed by LPPG:FO 2-phospho-L-lactate transferase: cofD.
- 2-Oxoglutarate <=> Succinyl-CoA. 2-Oxoglutarate + CoA + NAD+ <=> Succinyl-CoA + CO2 + NADH + H+ (R08549, EC 1.2.1.105). Catalysed by dihydrolipoyl dehydrogenase: PXD04_02245.
- D-Glutamate <=> D-Glutamine. D-Glutamine + H2O <=> D-Glutamate + Ammonia (R01579, EC 3.5.1.2). Catalysed by phosphoribosylformylglycinamidine synthase subunit PurQ / glutaminase: purQ.
- 5'-Methylthioadenosine <=> 5'-S-Methyl-5'-thioinosine. 5'-Methylthioadenosine + H2O <=> 5'-S-Methyl-5'-thioinosine + Ammonia (R09660, EC 3.5.4.31). Catalysed by 5-methylthioadenosine/S-adenosylhomocysteine deaminase: PXD04_04860.
- 5'-S-Methyl-5'-thioinosine <=> S-Methyl-5-thio-D-ribose 1-phosphate. 5'-S-Methyl-5'-thioinosine + Orthophosphate <=> Hypoxanthine + S-Methyl-5-thio-D-ribose 1-phosphate (R09668, EC 2.4.2.44). Catalysed by 5'-methylthioinosine phosphorylase: PXD04_06215.
- Itaconate <=> Itaconyl-CoA. ATP + Itaconate + CoA <=> ADP + Orthophosphate + Itaconyl-CoA (R02404, EC 6.2.1.5). Catalysed by succinyl-CoA synthetase alpha subunit: sucD; succinyl-CoA synthetase beta subunit: sucC.
- 6-Deoxy-5-ketofructose 1-phosphate <=> 2-Amino-3,7-dideoxy-D-threo-hept-6-ulosonic acid. L-Aspartate 4-semialdehyde + 6-Deoxy-5-ketofructose 1-phosphate <=> 2-Amino-3,7-dideoxy-D-threo-hept-6-ulosonic acid + Hydroxypyruvaldehyde phosphate (R08568, EC 2.2.1.10). Catalysed by fructose-bisphosphate aldolase / 2-amino-3,7-dideoxy-D-threo-hept-6-ulosonate synthase: PXD04_04260.
- 2-Amino-3,7-dideoxy-D-threo-hept-6-ulosonic acid <=> 3-Dehydroquinate. 2-Amino-3,7-dideoxy-D-threo-hept-6-ulosonic acid + H2O + NAD+ <=> 3-Dehydroquinate + Ammonia + NADH + H+ (R08569, EC 1.4.1.24). Catalysed by 3-dehydroquinate synthase II: PXD04_04255.
- Guanosine 3'-diphosphate 5'-triphosphate <=> Guanosine 3',5'-bis(diphosphate). Guanosine 3'-diphosphate 5'-triphosphate + H2O <=> Guanosine 3',5'-bis(diphosphate) + Orthophosphate (R03409, EC 3.6.1.11, 3.6.1.40). Catalysed by exopolyphosphatase / guanosine-5'-triphosphate,3'-diphosphate pyrophosphatase: PXD04_04620.
- GDP <=> GTP. GTP + Pyruvate <=> GDP + Phosphoenolpyruvate (R00430, EC 2.7.1.40). Catalysed by pyruvate kinase: pyk.
- GTP <=> 3',5'-Cyclic GMP. GTP <=> 3',5'-Cyclic GMP + Diphosphate (R00434, EC 4.6.1.1). Catalysed by adenylate cyclase, class 2: cyaB (PXD04_02115).
- GMP <=> Guanosine. ATP + Guanosine <=> ADP + GMP (R01228, EC 2.7.1.73). Catalysed by nucleoside kinase: PXD04_05040.
- Xanthosine 5'-phosphate <=> Xanthosine. Xanthosine 5'-phosphate + H2O <=> Xanthosine + Orthophosphate (R02719, EC 3.1.3.5). Catalysed by 5'/3'-nucleotidase: surE.
- dGTP <=> dGMP. dGTP + H2O <=> dGMP + Diphosphate (R01855, EC 3.6.1.-). Catalysed by XTP/dITP diphosphohydrolase: PXD04_03715.
- Deoxyguanosine <=> dGMP. dGMP + H2O <=> Deoxyguanosine + Orthophosphate (R01968, EC 3.1.3.5). Catalysed by 5'/3'-nucleotidase: surE.
- GTP <=> 2-Amino-5-formylamino-6-(5-phospho-D-ribosylamino)pyrimidin-4(3H)-one. GTP + 3 H2O <=> 2-Amino-5-formylamino-6-(5-phospho-D-ribosylamino)pyrimidin-4(3H)-one + 2 Orthophosphate (R07306, EC 3.5.4.29). Catalysed by GTP cyclohydrolase IIa: PXD04_00065.
- 2-Amino-5-formylamino-6-(5-phospho-D-ribosylamino)pyrimidin-4(3H)-one <=> 2,5-Diamino-6-(5-phospho-D-ribosylamino)pyrimidin-4(3H)-one. 2-Amino-5-formylamino-6-(5-phospho-D-ribosylamino)pyrimidin-4(3H)-one + H2O <=> 2,5-Diamino-6-(5-phospho-D-ribosylamino)pyrimidin-4(3H)-one + Formate (R09374, EC 3.5.1.102). Catalysed by 2-amino-5-formylamino-6-ribosylaminopyrimidin-4(3H)-one 5'-monophosphate deformylase: arfB (PXD04_01735).
- GTP <=> 7,8-Dihydroneopterin 2',3'-cyclic phosphate. GTP + H2O <=> 7,8-Dihydroneopterin 2',3'-cyclic phosphate + Formate + Diphosphate (R10348, EC 3.5.4.39). Catalysed by GTP cyclohydrolase IV: mptA (PXD04_05270).
- GTP <=> dGTP. GTP + Formate <=> dGTP + CO2 + H2O (R11633, EC 1.1.98.6). Catalysed by ribonucleoside-triphosphate reductase (formate): nrdD (PXD04_05050).
- L-Methionine <=> Methanethiol. O-Acetyl-L-homoserine + Methanethiol <=> L-Methionine + Acetate (R00651, EC 2.5.1.49). Catalysed by O-acetylhomoserine (thiol)-lyase: PXD04_06060.
- AMP <=> Adenine. AMP + Diphosphate <=> Adenine + 5-Phospho-alpha-D-ribose 1-diphosphate (R00190, EC 2.4.2.7). Catalysed by adenine phosphoribosyltransferase: hpt (PXD04_03455).
- ATP <=> 3',5'-Cyclic AMP. ATP <=> 3',5'-Cyclic AMP + Diphosphate (R00089, EC 4.6.1.1). Catalysed by adenylate cyclase, class 2: cyaB.
- dATP <=> dADP. dATP + Pyruvate <=> dADP + Phosphoenolpyruvate (R01138, EC 2.7.1.40). Catalysed by pyruvate kinase: pyk.
- dADP <=> dAMP. ATP + dAMP <=> ADP + dADP (R01547, EC 2.7.4.3). Catalysed by adenylate kinase: PXD04_09920; adenylate kinase: PXD04_06460.
- dAMP <=> Deoxyadenosine. dAMP + H2O <=> Deoxyadenosine + Orthophosphate (R02088, EC 3.1.3.5). Catalysed by 5'/3'-nucleotidase: surE.
- ATP <=> dATP. ATP + Formate <=> dATP + CO2 + H2O (R11634, EC 1.1.98.6). Catalysed by ribonucleoside-triphosphate reductase (formate): nrdD.
- 1-(5'-Phosphoribosyl)-5-amino-4-imidazolecarboxamide <=> 5-Amino-4-imidazolecarboxyamide. 1-(5'-Phosphoribosyl)-5-amino-4-imidazolecarboxamide + Diphosphate <=> 5-Amino-4-imidazolecarboxyamide + 5-Phospho-alpha-D-ribose 1-diphosphate (R04378, EC 2.4.2.7). Catalysed by adenine phosphoribosyltransferase: hpt.
- IMP <=> Inosine. ATP + Inosine <=> ADP + IMP (R01131, EC 2.7.1.73). Catalysed by nucleoside kinase: PXD04_05040.
- Hypoxanthine <=> Adenine. Adenine + H2O <=> Hypoxanthine + Ammonia (R01244, EC 3.5.4.2). Catalysed by adenine deaminase: ade (PXD04_00805).
- 2-Oxobutanoate <=> Propanoyl-CoA. 2 Oxidized ferredoxin + 2-Oxobutanoate + CoA <=> 2 Reduced ferredoxin + Propanoyl-CoA + CO2 + 2 H+ (R01199, EC 1.2.7.1). Catalysed by pyruvate ferredoxin oxidoreductase alpha subunit: porA; pyruvate ferredoxin oxidoreductase beta subunit: porB; pyruvate ferredoxin oxidoreductase delta subunit: porD; pyruvate ferredoxin oxidoreductase gamma subunit: PXD04_05460.
- D-Fructose 1-phosphate <=> Glycerone phosphate. D-Fructose 1-phosphate <=> Glycerone phosphate + D-Glyceraldehyde (R02568, EC 4.1.2.13). Catalysed by fructose 1,6-bisphosphate aldolase/phosphatase: fbp; fructose-bisphosphate aldolase / 2-amino-3,7-dideoxy-D-threo-hept-6-ulosonate synthase: PXD04_04260.
- CMP <=> Cytidine. CMP + H2O <=> Cytidine + Orthophosphate (R00511, EC 3.1.3.5). Catalysed by 5'/3'-nucleotidase: surE.
- CMP <=> Cytidine. ATP + Cytidine <=> ADP + CMP (R00513, EC 2.7.1.213). Catalysed by nucleoside kinase: PXD04_05040.
- CDP <=> CMP. ATP + CMP <=> ADP + CDP (R00512, EC 2.7.4.25). Catalysed by CMP/dCMP kinase: PXD04_09905.
- dCTP <=> dUTP. dCTP + H2O <=> dUTP + Ammonia (R02325, EC 3.5.4.13). Catalysed by dCTP deaminase: dcd (PXD04_02360).
- dUDP <=> dUMP. ATP + dUMP <=> ADP + dUDP (R02098, EC 2.7.4.9). Catalysed by dTMP kinase: tmk.
- dUTP <=> UTP. UTP + Formate <=> dUTP + CO2 + H2O (R11635, EC 1.1.98.6). Catalysed by ribonucleoside-triphosphate reductase (formate): nrdD.
- CTP <=> dCTP. CTP + Formate <=> dCTP + CO2 + H2O (R11636, EC 1.1.98.6). Catalysed by ribonucleoside-triphosphate reductase (formate): nrdD.
- L-Serine <=> 5,10-Methylenetetrahydromethanopterin. L-Serine + 5,6,7,8-Tetrahydromethanopterin <=> 5,10-Methylenetetrahydromethanopterin + Glycine + H2O (R09099, EC 2.1.2.1). Catalysed by glycine hydroxymethyltransferase: glyA.
- Hydroxyproline <=> L-1-Pyrroline-3-hydroxy-5-carboxylate. Hydroxyproline + NAD+ <=> L-1-Pyrroline-3-hydroxy-5-carboxylate + NADH + H+ (R03291, EC 1.5.1.2). Catalysed by pyrroline-5-carboxylate reductase: PXD04_00775.
- Hydroxyproline <=> L-1-Pyrroline-3-hydroxy-5-carboxylate. Hydroxyproline + NADP+ <=> L-1-Pyrroline-3-hydroxy-5-carboxylate + NADPH + H+ (R03293, EC 1.5.1.2). Catalysed by pyrroline-5-carboxylate reductase: PXD04_00775.
- alpha-D-Ribose 1-phosphate <=> D-Ribose 5-phosphate (R01057, EC 5.4.2.2). Catalysed by phosphomannomutase / phosphoglucomutase: glmM.
- UMP <=> Uridine. UMP + H2O <=> Uridine + Orthophosphate (R00963, EC 3.1.3.5). Catalysed by 5'/3'-nucleotidase: surE.
- Riboflavin <=> FMN. CTP + Riboflavin <=> CDP + FMN (R08574, EC 2.7.1.161). Catalysed by riboflavin kinase, archaea type: PXD04_04765.
- Thiamin diphosphate <=> Thiamin triphosphate. Thiamin diphosphate + ADP <=> Thiamin triphosphate + AMP (R11319, EC 2.7.4.3). Catalysed by adenylate kinase: PXD04_09920.
- Inositol 1-phosphate <=> myo-Inositol. Inositol 1-phosphate + H2O <=> myo-Inositol + Orthophosphate (R01185, EC 3.1.3.25). Catalysed by myo-inositol-1(or 4)-monophosphatase: PXD04_00535.
- UDP-N-acetylmuramoyl-L-alanyl-D-glutamyl-6-carboxy-L-lysyl-D-alanyl-D-alanine <=> Undecaprenyl-diphospho-N-acetylmuramoyl-L-alanyl-D-glutamyl-meso-2,6-diaminopimeloyl-D-alanyl-D-alanine. UDP-N-acetylmuramoyl-L-alanyl-D-glutamyl-6-carboxy-L-lysyl-D-alanyl-D-alanine + di-trans,poly-cis-Undecaprenyl phosphate <=> UMP + Undecaprenyl-diphospho-N-acetylmuramoyl-L-alanyl-D-glutamyl-meso-2,6-diaminopimeloyl-D-alanyl-D-alanine (R05630, EC 2.7.8.13). Catalysed by phospho-N-acetylmuramoyl-pentapeptide-transferase: PXD04_01505.
- Undecaprenyl-diphospho-N-acetylmuramoyl-L-alanyl-D-glutamyl-meso-2,6-diaminopimeloyl-D-alanyl-D-alanine <=> Undecaprenyl-diphospho-N-acetylmuramoyl-(N-acetylglucosamine)-L-alanyl-D-glutamyl-meso-2,6-diaminopimeloyl-D-alanyl-D-alanine. Undecaprenyl-diphospho-N-acetylmuramoyl-L-alanyl-D-glutamyl-meso-2,6-diaminopimeloyl-D-alanyl-D-alanine + UDP-N-acetyl-alpha-D-glucosamine <=> Undecaprenyl-diphospho-N-acetylmuramoyl-(N-acetylglucosamine)-L-alanyl-D-glutamyl-meso-2,6-diaminopimeloyl-D-alanyl-D-alanine + UDP (R05032, EC 2.4.1.227). Catalysed by UDP-N-acetylglucosamine--N-acetylmuramyl-(pentapeptide) pyrophosphoryl-undecaprenol N-acetylglucosamine transferase: PXD04_02225.
- Phenylacetyl-CoA <=> Phenylacetic acid. Phenylacetyl-CoA + H2O <=> Phenylacetic acid + CoA (R09840, EC 3.1.2.-). Catalysed by acyl-CoA thioesterase: PXD04_02795.
- Nicotinate D-ribonucleotide <=> Deamino-NAD+. Deamino-NAD+ + H2O <=> AMP + Nicotinate D-ribonucleotide (R03004, EC 3.6.1.22). Catalysed by NAD+ diphosphatase: nudC (PXD04_09830), nudC (PXD04_09880).
- Nicotinate D-ribonucleotide <=> Nicotinate D-ribonucleoside. Nicotinate D-ribonucleotide + H2O <=> Nicotinate D-ribonucleoside + Orthophosphate (R03346, EC 3.1.3.5). Catalysed by 5'/3'-nucleotidase: surE.
- NAD+ <=> NADP+. ATP + NAD+ <=> ADP + NADP+ (R00104, EC 2.7.1.23). Catalysed by NAD+ kinase: PXD04_00530, PXD04_08855.
- dGDP <=> dGTP. dGTP + Pyruvate <=> dGDP + Phosphoenolpyruvate (R01858, EC 2.7.1.40). Catalysed by pyruvate kinase: pyk.
- dCDP <=> dCMP. ATP + dCMP <=> ADP + dCDP (R01665, EC 2.7.4.25). Catalysed by CMP/dCMP kinase: PXD04_09905.
- Formylmethanofuran <=> Formate. Formylmethanofuran + H2O <=> Formate + Methanofuran (R08060, EC 1.2.7.12). Catalysed by formylmethanofuran dehydrogenase subunit A: PXD04_05000; formylmethanofuran dehydrogenase subunit B: PXD04_04995; formylmethanofuran dehydrogenase subunit C: PXD04_05005; formylmethanofuran dehydrogenase subunit D: PXD04_04990; 4Fe-4S ferredoxin: PXD04_04985.
- Formate <=> CO2. Formate + Coenzyme F420 <=> CO2 + Reduced coenzyme F420 (R10797, EC 1.17.98.3). Catalysed by formate dehydrogenase (coenzyme F420) beta subunit: PXD04_07910; formate dehydrogenase (coenzyme F420) alpha subunit: PXD04_07905.
- Links Coenzyme M + 5-Methyl-H4SPT and 2-(Methylthio)ethanesulfonate + Tetrahydrosarcinapterin. 5-Methyl-H4SPT + Coenzyme M + 2 Sodium cation(side 1) <=> Tetrahydrosarcinapterin + 2-(Methylthio)ethanesulfonate + 2 Sodium cation(side 2) (R12291, EC 7.2.1.4). Catalysed by tetrahydromethanopterin S-methyltransferase subunit A: mtrA; tetrahydromethanopterin S-methyltransferase subunit B: mtrB; tetrahydromethanopterin S-methyltransferase subunit C: mtrC; tetrahydromethanopterin S-methyltransferase subunit D: mtrD; tetrahydromethanopterin S-methyltransferase subunit E: mtrE; tetrahydromethanopterin S-methyltransferase subunit F: PXD04_05325; tetrahydromethanopterin S-methyltransferase subunit G: mtrG; tetrahydromethanopterin S-methyltransferase subunit H: mtrH.
- Indole <=> L-Tryptophan. L-Serine + Indole <=> L-Tryptophan + H2O (R00674, EC 4.2.1.20). Catalysed by tryptophan synthase alpha chain: trpA; tryptophan synthase beta chain: trpB; tryptophan synthase beta chain: PXD04_09525.
- Pyridoxamine phosphate <=> Pyridoxamine. ATP + Pyridoxamine <=> ADP + Pyridoxamine phosphate (R02493, EC 2.7.1.35). Catalysed by pyridoxine kinase: PXD04_09870.
- O-Phospho-L-serine <=> L-Cysteine. O-Phospho-L-serine + Hydrogen sulfide <=> L-Cysteine + Orthophosphate (R07274, EC 2.5.1.47). Catalysed by cysteine synthase: PXD04_02615, cysK.
- Thymidine <=> dTMP. dTMP + H2O <=> Thymidine + Orthophosphate (R01569, EC 3.1.3.5). Catalysed by 5'/3'-nucleotidase: surE.
- Biotin <=> Biotinyl-5'-AMP. ATP + Biotin <=> Diphosphate + Biotinyl-5'-AMP (R01074, EC 6.3.4.15). Catalysed by BirA family transcriptional regulator, biotin operon repressor / biotin---[acetyl-CoA-carboxylase] ligase: PXD04_10465.
- Biotinyl-5'-AMP <=> Holo-[carboxylase]. Biotinyl-5'-AMP + Apo-[carboxylase] <=> AMP + Holo-[carboxylase] (R05145, EC 6.3.4.15). Catalysed by BirA family transcriptional regulator, biotin operon repressor / biotin---[acetyl-CoA-carboxylase] ligase: PXD04_10465.
- HCO3- <=> CO2. HCO3- + H+ <=> CO2 + H2O (R10092, EC 4.2.1.1). Catalysed by carbonic anhydrase: PXD04_00555.
- S-Adenosyl-L-homocysteine <=> S-Inosyl-L-homocysteine. S-Adenosyl-L-homocysteine + H2O <=> S-Inosyl-L-homocysteine + Ammonia (R00193, EC 3.5.4.28). Catalysed by 5-methylthioadenosine/S-adenosylhomocysteine deaminase: PXD04_04860.
- S-Inosyl-L-homocysteine <=> L-Homocysteine. S-Inosyl-L-homocysteine + H2O <=> Inosine + L-Homocysteine (R12588, EC 3.13.1.9). Catalysed by S-inosyl-L-homocysteine hydrolase: PXD04_02185.
- Reduced FMN <=> Prenylated FMNH2. Dimethylallyl phosphate + Reduced FMN <=> Prenylated FMNH2 + Orthophosphate (R11225, EC 2.5.1.129). Catalysed by flavin prenyltransferase: PXD04_04245.
- 5,6,7,8-Tetrahydromethanopterin + Formaldehyde <=> 5,10-Methylenetetrahydromethanopterin. 5,6,7,8-Tetrahydromethanopterin + Formaldehyde <=> 5,10-Methylenetetrahydromethanopterin + H2O (R08058, EC 4.2.1.147). Catalysed by bifunctional enzyme Fae/Hps: PXD04_03250.
- Methylamine <=> N-Methyl-L-glutamate. Methylamine + L-Glutamate <=> Ammonia + N-Methyl-L-glutamate (R01586, EC 2.1.1.21). Catalysed by methylamine---glutamate N-methyltransferase subunit A: PXD04_10775; methylamine---glutamate N-methyltransferase subunit B: PXD04_10770; methylamine---glutamate N-methyltransferase subunit C: PXD04_10760.
- Propanoate <=> Propanoyl-CoA. ATP + Propanoate + CoA <=> ADP + Orthophosphate + Propanoyl-CoA (R00920, EC 6.2.1.13). Catalysed by acetate---CoA ligase (ADP-forming): PXD04_10500.
- Propanoate <=> Propanoyl-CoA. ATP + Propanoate + CoA <=> AMP + Diphosphate + Propanoyl-CoA (R00925, EC 6.2.1.1). Catalysed by acetyl-CoA synthetase: PXD04_05095.
- myo-Inositol 4-phosphate <=> myo-Inositol. myo-Inositol 4-phosphate + H2O <=> myo-Inositol + Orthophosphate (R01186, EC 3.1.3.25). Catalysed by myo-inositol-1(or 4)-monophosphatase: PXD04_00535.
- N-Methylhydantoin <=> N-Carbamoylsarcosine. ATP + N-Methylhydantoin + 2 H2O <=> ADP + Orthophosphate + N-Carbamoylsarcosine (R03187, EC 3.5.2.14). Catalysed by N-methylhydantoinase A: PXD04_09055; N-methylhydantoinase B: PXD04_09060.
- UDP-L-arabinose <=> UDP-L-arabinofuranose (R09009, EC 5.4.99.9). Catalysed by UDP-galactopyranose mutase: glf.
- Taurocholate <=> Cholic acid. Taurocholate + H2O <=> Cholic acid + Taurine (R02797, EC 3.5.1.24). Catalysed by choloylglycine hydrolase: bsh (PXD04_06835).
- Glycocholate <=> Cholic acid. Glycocholate + H2O <=> Cholic acid + Glycine (R05835, EC 3.5.1.24). Catalysed by choloylglycine hydrolase: bsh.
- D-Glucose 6-phosphate <=> 1D-myo-Inositol 3-phosphate (R07324, EC 5.5.1.4). Catalysed by myo-inositol-1-phosphate synthase: PXD04_01800.
- Glutathione disulfide <=> Glutathione. Hydrogen peroxide + 2 Glutathione <=> Glutathione disulfide + 2 H2O (R00274, EC 1.11.1.9). Catalysed by glutathione peroxidase: PXD04_09725.
- L-Fuculose 1-phosphate <=> Glycerone phosphate. L-Fuculose 1-phosphate <=> Glycerone phosphate + (S)-Lactaldehyde (R02262, EC 4.1.2.17). Catalysed by L-fuculose-phosphate aldolase: PXD04_03660.
- L-Asparagine <=> L-Aspartate. ATP + L-Aspartate + L-Glutamine + H2O <=> AMP + Diphosphate + L-Asparagine + L-Glutamate (R00578, EC 6.3.5.4). Catalysed by asparagine synthase (glutamine-hydrolysing): PXD04_07275.
- ITP <=> IMP. ITP + H2O <=> IMP + Diphosphate (R00720, EC 3.6.1.66). Catalysed by XTP/dITP diphosphohydrolase: PXD04_03715.
- ITP <=> IDP. ATP + IDP <=> ADP + ITP (R00722, EC 2.7.4.6). Catalysed by nucleoside-diphosphate kinase: ndk.
- O-Acetyl-L-homoserine <=> L-Homocysteine. O-Acetyl-L-homoserine + Hydrogen sulfide <=> L-Homocysteine + Acetate (R01287, EC 2.5.1.49). Catalysed by O-acetylhomoserine (thiol)-lyase: PXD04_06060.
- Deoxycytidine <=> dCMP. dCMP + H2O <=> Deoxycytidine + Orthophosphate (R01664, EC 3.1.3.5). Catalysed by 5'/3'-nucleotidase: surE.
- O-Acetyl-L-homoserine <=> L-Homoserine. Acetyl-CoA + L-Homoserine <=> CoA + O-Acetyl-L-homoserine (R01776, EC 2.3.1.31). Catalysed by homoserine O-acetyltransferase/O-succinyltransferase: PXD04_03395, PXD04_06065.
- O-Acetyl-L-homoserine <=> L-Homocysteine. O-Acetyl-L-homoserine + Thiosulfate + Thioredoxin + H+ <=> L-Homocysteine + Sulfite + Thioredoxin disulfide + Acetate (R02026). Catalysed by O-acetylhomoserine (thiol)-lyase: PXD04_06060.
- Nicotinamide-beta-riboside <=> Nicotinamide D-ribonucleotide. Nicotinamide D-ribonucleotide + H2O <=> Nicotinamide-beta-riboside + Orthophosphate (R02323, EC 3.1.3.5). Catalysed by 5'/3'-nucleotidase: surE.
- Nicotinamide D-ribonucleotide <=> NAD+. NAD+ + H2O <=> AMP + Nicotinamide D-ribonucleotide (R00103, EC 3.6.1.22). Catalysed by NAD+ diphosphatase: nudC.
- Nicotinamide D-ribonucleotide <=> NAD+. ATP + Nicotinamide D-ribonucleotide <=> Diphosphate + NAD+ (R00137, EC 2.7.7.1). Catalysed by nicotinamide-nucleotide adenylyltransferase: PXD04_05950.
- Deoxyuridine <=> dUMP. dUMP + H2O <=> Deoxyuridine + Orthophosphate (R02102, EC 3.1.3.5). Catalysed by 5'/3'-nucleotidase: surE.
- (R)-S-Lactoylglutathione <=> Methylglyoxal. (R)-S-Lactoylglutathione <=> Glutathione + Methylglyoxal (R02530, EC 4.4.1.5). Catalysed by lactoylglutathione lyase: PXD04_11615.
- 3-Oxoacyl-[acyl-carrier protein] <=> (3R)-3-Hydroxyacyl-[acyl-carrier protein]. (3R)-3-Hydroxyacyl-[acyl-carrier protein] + NADP+ <=> 3-Oxoacyl-[acyl-carrier protein] + NADPH + H+ (R02767, EC 1.1.1.100). Catalysed by 3-oxoacyl-[acyl-carrier protein] reductase: PXD04_07685.
- UDP-N-acetylmuramoyl-L-alanine <=> UDP-N-acetylmuramoyl-L-alanyl-D-glutamate. ATP + UDP-N-acetylmuramoyl-L-alanine + D-Glutamate <=> ADP + Orthophosphate + UDP-N-acetylmuramoyl-L-alanyl-D-glutamate (R02783, EC 6.3.2.9). Catalysed by UDP-N-acetylmuramoylalanine--D-glutamate ligase: PXD04_01080.
- UDPMurNAc(oyl-L-Ala-D-gamma-Glu-L-Lys-D-Ala-D-Ala) <=> MurAc(oyl-L-Ala-D-gamma-Glu-L-Lys-D-Ala-D-Ala)-diphospho-undecaprenol. UDPMurNAc(oyl-L-Ala-D-gamma-Glu-L-Lys-D-Ala-D-Ala) + di-trans,poly-cis-Undecaprenyl phosphate <=> UMP + MurAc(oyl-L-Ala-D-gamma-Glu-L-Lys-D-Ala-D-Ala)-diphospho-undecaprenol (R05629, EC 2.7.8.13). Catalysed by phospho-N-acetylmuramoyl-pentapeptide-transferase: PXD04_01505.
- MurAc(oyl-L-Ala-D-gamma-Glu-L-Lys-D-Ala-D-Ala)-diphospho-undecaprenol <=> Undecaprenyl-diphospho-N-acetylmuramoyl-(N-acetylglucosamine)-L-alanyl-gamma-D-glutamyl-L-lysyl-D-alanyl-D-alanine. MurAc(oyl-L-Ala-D-gamma-Glu-L-Lys-D-Ala-D-Ala)-diphospho-undecaprenol + UDP-N-acetyl-alpha-D-glucosamine <=> Undecaprenyl-diphospho-N-acetylmuramoyl-(N-acetylglucosamine)-L-alanyl-gamma-D-glutamyl-L-lysyl-D-alanyl-D-alanine + UDP (R05662, EC 2.4.1.227). Catalysed by UDP-N-acetylglucosamine--N-acetylmuramyl-(pentapeptide) pyrophosphoryl-undecaprenol N-acetylglucosamine transferase: PXD04_02225.
- XTP <=> Xanthosine 5'-phosphate. XTP + H2O <=> Xanthosine 5'-phosphate + Diphosphate (R02720, EC 3.6.1.66). Catalysed by XTP/dITP diphosphohydrolase: PXD04_03715.
- Reduced coenzyme F420 <=> Coenzyme F420. Coenzyme F420 + Hydrogen <=> Reduced coenzyme F420 (R03025, EC 1.12.98.1). Catalysed by coenzyme F420 hydrogenase subunit alpha: frhA (PXD04_00905); coenzyme F420 hydrogenase subunit beta: frhB (PXD04_00890), PXD04_10765; coenzyme F420 hydrogenase subunit delta: frhD (PXD04_00900), frhD (PXD04_03375); coenzyme F420 hydrogenase subunit gamma: frhG (PXD04_00895).
- UDP-N-acetylmuramoyl-L-alanine <=> UDP-N-acetylmuramate. ATP + UDP-N-acetylmuramate + L-Alanine <=> ADP + Orthophosphate + UDP-N-acetylmuramoyl-L-alanine (R03193, EC 6.3.2.8). Catalysed by UDP-N-acetylmuramate--alanine ligase: PXD04_01510.
- 2-Carboxy-2,5-dihydro-5-oxofuran-2-acetate <=> 2-Oxo-2,3-dihydrofuran-5-acetate. 2-Carboxy-2,5-dihydro-5-oxofuran-2-acetate <=> 2-Oxo-2,3-dihydrofuran-5-acetate + CO2 (R03470, EC 4.1.1.44). Catalysed by 4-carboxymuconolactone decarboxylase: PXD04_09005, PXD04_09770.
- 3'-AMP <=> Adenosine. 3'-AMP + H2O <=> Adenosine + Orthophosphate (R01562, EC 3.1.3.6). Catalysed by 5'/3'-nucleotidase: surE.
- 3'-UMP <=> Uridine. 3'-UMP + H2O <=> Uridine + Orthophosphate (R01877, EC 3.1.3.6). Catalysed by 5'/3'-nucleotidase: surE.
- Carbamate <=> Carbamoyl phosphate. ATP + Carbamate <=> ADP + Carbamoyl phosphate (R01395, EC 6.3.5.5). Catalysed by carbamoyl-phosphate synthase large subunit: carB; carbamoyl-phosphate synthase small subunit: carA.
- Selenophosphoric acid <=> L-Selenocysteinyl-tRNA(Sec). L-Seryl-tRNA(Sec) + Selenophosphoric acid <=> L-Selenocysteinyl-tRNA(Sec) + Orthophosphate (R08219, EC 2.9.1.1). Catalysed by L-seryl-tRNA(Ser) seleniumtransferase: PXD04_10470.
- Glutaminyl-tRNA <=> L-Glutamyl-tRNA(Gln). Glutaminyl-tRNA + L-Glutamate + Orthophosphate + ADP <=> L-Glutamyl-tRNA(Gln) + L-Glutamine + ATP + H2O (R03905, EC 6.3.5.7). Catalysed by aspartyl-tRNA(Asn)/glutamyl-tRNA(Gln) amidotransferase subunit A: gatA (PXD04_04785); aspartyl-tRNA(Asn)/glutamyl-tRNA(Gln) amidotransferase subunit B: gatB (PXD04_05110); aspartyl-tRNA(Asn)/glutamyl-tRNA(Gln) amidotransferase subunit C: gatC (PXD04_07280); glutamyl-tRNA(Gln) amidotransferase subunit E: gatE (PXD04_02760); glutamyl-tRNA(Gln) amidotransferase subunit D: gatD (PXD04_02755).
- 3'-CMP <=> Cytidine. 3'-CMP + H2O <=> Cytidine + Orthophosphate (R02370, EC 3.1.3.6). Catalysed by 5'/3'-nucleotidase: surE.
- L-Selenocystathionine <=> Selenohomocysteine. L-Selenocystathionine + H2O <=> Selenohomocysteine + Ammonia + Pyruvate (R04941, EC 4.4.1.13). Catalysed by cysteine-S-conjugate beta-lyase: PXD04_10580.
- Selenohomocysteine <=> L-Selenomethionine. Selenohomocysteine + 5-Methyltetrahydropteroyltri-L-glutamate <=> L-Selenomethionine + Tetrahydropteroyltri-L-glutamate (R09365, EC 2.1.1.14). Catalysed by 5-methyltetrahydropteroyltriglutamate--homocysteine methyltransferase: PXD04_01410.
- L-Selenomethionine <=> Selenomethionyl-tRNA(Met). ATP + L-Selenomethionine + tRNA(Met) <=> AMP + Diphosphate + Selenomethionyl-tRNA(Met) (R04773, EC 6.1.1.10). Catalysed by methionyl-tRNA synthetase: metG (PXD04_04220).
- Guanosine 3'-phosphate <=> Guanosine. Guanosine 3'-phosphate + H2O <=> Guanosine + Orthophosphate (R02148, EC 3.1.3.6). Catalysed by 5'/3'-nucleotidase: surE.
- Cobalt-precorrin 3 <=> Cobalt-precorrin 4. Cobalt-precorrin 3 + S-Adenosyl-L-methionine <=> Cobalt-precorrin 4 + S-Adenosyl-L-homocysteine (R05809, EC 2.1.1.131). Catalysed by precorrin-3B C17-methyltransferase / cobalt-factor III methyltransferase: cobJ.
- Propan-2-ol <=> Acetone. Acetone + NADPH + H+ <=> Propan-2-ol + NADP+ (R01550, EC 1.1.1.80). Catalysed by isopropanol dehydrogenase (NADP+): PXD04_04575.
- (S)-2-Aminobutanoate <=> 2-Oxobutanoate. (S)-2-Aminobutanoate + 2-Oxoglutarate <=> 2-Oxobutanoate + L-Glutamate (R10991, EC 2.6.1.42). Catalysed by branched-chain amino acid aminotransferase: PXD04_03750.
- (S)-2-Aminobutanoate <=> gamma-L-Glutamyl-L-2-aminobutyrate. ATP + L-Glutamate + (S)-2-Aminobutanoate <=> ADP + Orthophosphate + gamma-L-Glutamyl-L-2-aminobutyrate (R10993, EC 6.3.2.2). Catalysed by glutamate---cysteine ligase: PXD04_06865.

Other genes on the map:
- atwA (PXD04_05785): methyl coenzyme M reductase system, component A2 [K00400]
- PXD04_05965: ATP-binding cassette domain-containing protein [K00400]
- PXD04_01955: V-type ATP synthase subunit H [K02107]
- PXD04_01985: ATP synthase subunit A [K02117; EC 7.1.2.2, 7.2.2.1]
- PXD04_01990: V-type ATP synthase subunit B [K02118]
- PXD04_01975: V-type ATP synthase subunit C [K02119]
- PXD04_01995: V-type ATP synthase subunit D [K02120]
- PXD04_01970: V-type proton ATPase subunit E [K02121]
- PXD04_01980: V-type ATP synthase subunit F [K02122]
- PXD04_01960: V-type ATP synthase subunit I [K02123]
- PXD04_01965: V-type ATP synthase subunit K [K02124]
- mcrC (PXD04_05295): methyl-coenzyme M reductase I operon protein C [K03421]
- mcrD (PXD04_05395): methyl-coenzyme M reductase operon protein D [K03422]
- PXD04_00440: TIGR00300 family protein [K28013; EC 4.3.1.12]

Name of this pathway: Metabolic pathways - Methanosphaera sp. ISO3-F5
KEGG pathway meis01100

Modules complete in this genome:
- Lysine biosynthesis, DAP aminotransferase pathway, aspartate => lysine (M00527)
- Valine/isoleucine biosynthesis, pyruvate => valine / 2-oxobutanoate => isoleucine (M00019)
- Cysteine biosynthesis, serine => cysteine (M00021)
- Tryptophan biosynthesis, chorismate => tryptophan (M00023)
- Coenzyme M biosynthesis (M00358)
- Methanogenesis, methanol => methane (M00356)
- C10-C20 isoprenoid biosynthesis, bacteria (M00364)
- C10-C20 isoprenoid biosynthesis, archaea (M00365)
- Ornithine biosynthesis, glutamate => ornithine (M00028)
- Adenine ribonucleotide biosynthesis, IMP => ADP,ATP (M00049)
- De novo pyrimidine biosynthesis, glutamine (+ PRPP) => UMP (M00051)
- Pyrimidine ribonucleotide biosynthesis, UMP => UDP/UTP,CDP/CTP (M00052)
- beta-Oxidation, acyl-CoA synthesis (M00086)
- Glycolysis, core module involving three-carbon compounds (M00002)
- PRPP biosynthesis, ribose-5P => PRPP (M00005)
- F420 biosynthesis, archaea (M00378)
- Isoleucine biosynthesis, pyruvate => 2-oxobutanoate (M00535)
- Incomplete reductive citrate cycle, acetyl-CoA => oxoglutarate (M00620)
- 2-Oxocarboxylic acid chain extension, 2-oxoglutarate => 2-oxoadipate => 2-oxopimelate => 2-oxosuberate (M00608)
- Methanogenesis, CO2 => methane (M00567)
- V/A-type ATPase, prokaryotes (M00159)
- Pentose phosphate pathway, archaea, fructose-6P => ribose-5P (M00580)
- Leucine biosynthesis, 2-oxoisovalerate => 2-oxoisocaproate (M00432)
- Pyruvate oxidation, pyruvate => acetyl-CoA (M00307)
- C5 isoprenoid biosynthesis, mevalonate pathway, archaea (M00849)
- Arginine biosynthesis, ornithine => arginine (M00844)
- dTDP-L-Rha biosynthesis, Glc-1P => dTDP-L-Rha (M00793)
- UDP-GlcNAc biosynthesis, prokaryotes, Fru-6P => UDP-GlcNAc (M00909)
- Thiamine salvage pathway, HMP/HET => TMP (M00899)
- Cobalamin biosynthesis, anaerobic, uroporphyrinogen III => sirohydrochlorin => cobyrinate a,c-diamide (M00924)
- UDP-ManNAcA biosynthesis, UDP-GlcNAc => UDP-ManNAcA (M01014)
- UDP-Galf biosynthesis, UDP-Glc => UDP-Galf (M01004)

Related pathways:
- Glycolysis / Gluconeogenesis; Citrate cycle (TCA cycle); Pentose phosphate pathway; Pentose and glucuronate interconversions; Fructose and mannose metabolism; Galactose metabolism; Fatty acid biosynthesis; Fatty acid degradation; Secondary bile acid biosynthesis; Oxidative phosphorylation; Arginine biosynthesis; Purine metabolism; Pyrimidine metabolism; Alanine, aspartate and glutamate metabolism; Glycine, serine and threonine metabolism; Monobactam biosynthesis; Cysteine and methionine metabolism; Valine, leucine and isoleucine degradation; Valine, leucine and isoleucine biosynthesis; Lysine biosynthesis; Lysine degradation; Arginine and proline metabolism; Histidine metabolism; Tyrosine metabolism; Phenylalanine metabolism; Benzoate degradation; Tryptophan metabolism; Phenylalanine, tyrosine and tryptophan biosynthesis; Novobiocin biosynthesis; beta-Alanine metabolism; Selenocompound metabolism; D-Amino acid metabolism; Glutathione metabolism; Starch and sucrose metabolism; Amino sugar and nucleotide sugar metabolism; Streptomycin biosynthesis; Polyketide sugar unit biosynthesis; Acarbose and validamycin biosynthesis; Exopolysaccharide biosynthesis; Teichoic acid biosynthesis; Inositol phosphate metabolism; Glycerophospholipid metabolism; Pyruvate metabolism; Glyoxylate and dicarboxylate metabolism; Propanoate metabolism; Butanoate metabolism; C5-Branched dibasic acid metabolism; One carbon pool by folate; Methane metabolism; Carbon fixation by Calvin cycle; Other carbon fixation pathways; Thiamine metabolism; Riboflavin metabolism; Vitamin B6 metabolism; Nicotinate and nicotinamide metabolism; Pantothenate and CoA biosynthesis; Biotin metabolism; Lipoic acid metabolism; Folate biosynthesis; Porphyrin metabolism; Terpenoid backbone biosynthesis; Nitrogen metabolism; Sulfur metabolism; Biosynthesis of various plant secondary metabolites
